# Ribosome - Listeria monocytogenes 07PF0776 (serotype 4b)
KEGG pathway lmp03010
Organism: Listeria monocytogenes 07PF0776 (serotype 4b) (Prokaryotes > Bacteria > Bacilli > Listeria)
Genes are placed on KEGG's reference pathway by orthology. The organism may not use every step.
Class: Genetic Information Processing > Translation

Genes
* MUO_r14503: 16S ribosomal RNA [K01977]
* MUO_r14505: 16S ribosomal RNA [K01977]
* MUO_r14507: 16S ribosomal RNA [K01977]
* MUO_r14509: 16S ribosomal RNA [K01977]
* MUO_r14511: 16S ribosomal RNA [K01977]
* MUO_r14513: 16S ribosomal RNA [K01977]
* MUO_r14515: 23S ribosomal RNA [K01980]
* MUO_r14517: 23S ribosomal RNA [K01980]
* MUO_r14519: 23S ribosomal RNA [K01980]
* MUO_r14521: 23S ribosomal RNA [K01980]
* MUO_r14523: 23S ribosomal RNA [K01980]
* MUO_r14525: 23S ribosomal RNA [K01980]
* MUO_r14491: 5S ribosomal RNA [K01985]
* MUO_r14493: 5S ribosomal RNA [K01985]
* MUO_r14495: 5S ribosomal RNA [K01985]
* MUO_r14497: 5S ribosomal RNA [K01985]
* MUO_r14499: 5S ribosomal RNA [K01985]
* MUO_r14501: 5S ribosomal RNA [K01985]
* rpsA (MUO_09940): 30S ribosomal protein S1 [K02945]
* rpsB (MUO_08515): 30S ribosomal protein S2 [K02967]
* rpsC (MUO_13115): 30S ribosomal protein S3 [K02982]
* rpsD (MUO_08210): 30S ribosomal protein S4 [K02986]
* rpsE (MUO_13060): 30S ribosomal protein S5 [K02988]
* rpsF (MUO_00270): 30S ribosomal protein S6 [K02990]
* MUO_13285: 30S ribosomal protein S7 [K02992]
* rpsH (MUO_13075): 30S ribosomal protein S8 [K02994]
* rpsI (MUO_12965): 30S ribosomal protein S9 [K02996]
* rpsJ (MUO_13150): 30S ribosomal protein S10 [K02946]
* MUO_13020: 30S ribosomal protein S11 [K02948]
* rpsL (MUO_13290): 30S ribosomal protein S12 [K02950]
* rpsM (MUO_13025): 30S ribosomal protein S13 [K02952]
* rpsN (MUO_09655): 30S ribosomal protein S14 [K02954]
* rpsN2 (MUO_13080): 30S ribosomal protein S14 [K02954]
* rpsO (MUO_06870): 30S ribosomal protein S15 [K02956]
* rpsP (MUO_09230): 30S ribosomal protein S16 [K02959]
* rpsQ (MUO_13100): 30S ribosomal protein S17 [K02961]
* rpsR (MUO_00280): 30S ribosomal protein S18 [K02963]
* rpsS (MUO_13125): 30S ribosomal protein S19 [K02965]
* rpsT (MUO_07625): 30S ribosomal protein S20 [K02968]
* rpsU (MUO_07570): 30S ribosomal protein S21 [K02970]
* rplA (MUO_01395): 50S ribosomal protein L1 [K02863]
* rplB (MUO_13130): 50S ribosomal protein L2 [K02886]
* rplC (MUO_13145): 50S ribosomal protein L3 [K02906]
* rplD (MUO_13140): 50S ribosomal protein L4 [K02926]
* rplE (MUO_13085): 50S ribosomal protein L5 [K02931]
* rplF (MUO_13070): 50S ribosomal protein L6 [K02933]
* rplI (MUO_00315): 50S ribosomal protein L9 [K02939]
* rplJ (MUO_01400): 50S ribosomal protein L10 [K02864]
* rplK (MUO_01390): 50S ribosomal protein L11 [K02867]
* rplL (MUO_01410): 50S ribosomal protein L7/L12 [K02935]
* rplM (MUO_12970): 50S ribosomal protein L13 [K02871]
* rplN (MUO_13095): 50S ribosomal protein L14 [K02874]
* rplO (MUO_13050): 50S ribosomal protein L15 [K02876]
* rplP (MUO_13110): 50S ribosomal protein L16 [K02878]
* rplQ (MUO_13010): 50S ribosomal protein L17 [K02879]
* rplR (MUO_13065): 50S ribosomal protein L18 [K02881]
* rplS (MUO_09180): 50S ribosomal protein L19 [K02884]
* rplT (MUO_09155): 50S ribosomal protein L20 [K02887]
* rplU (MUO_07940): 50S ribosomal protein L21 [K02888]
* rplV (MUO_13120): 50S ribosomal protein L22 [K02890]
* rplW (MUO_13135): 50S ribosomal protein L23 [K02892]
* rplX (MUO_13090): 50S ribosomal protein L24 [K02895]
* MUO_01200: 50S ribosomal protein L25/general stress protein Ctc [K02897]
* rpmA (MUO_07930): 50S ribosomal protein L27 [K02899]
* rpmB (MUO_09325): 50S ribosomal protein L28 [K02902]
* MUO_13105: 50S ribosomal protein L29 [K02904]
* rpmD (MUO_13055): 50S ribosomal protein L30 [K02907]
* rpmE2 (MUO_12725): 50S ribosomal protein L31 type B [K02909]
* rpmF1 (MUO_02690): 50S ribosomal protein L32 [K02911]
* rpmF2 (MUO_10505): 50S ribosomal protein L32 [K02911]
* rpmG (MUO_01370): 50S ribosomal protein L33 [K02913]
* rpmG2 (MUO_06895): 50S ribosomal protein L33 [K02913]
* rpmH (MUO_14345): 50S ribosomal protein L34 [K02914]
* rpmI (MUO_09160): 50S ribosomal protein L35 [K02916]
* rpmJ (MUO_13030): 50S ribosomal protein L36 [K02919]
